Glutathione metabolism in Saccharomyces cerevisiae S288C
Subsystem of The Consensus Genome-Scale Metabolic Model of Yeast (hongzhonglu/digital_cell_course), a genome-scale metabolic model of Saccharomyces cerevisiae S288C. It holds 13 reactions and 21 genes.

1. hydrogen peroxide reductase (thioredoxin), EC 1.11.1.15
   H+ + hydrogen peroxide + TRX1 => 2 H2O + TRX1 disulphide  (peroxisome)
   Genes: (TRX2 [YGR209C] and AHP1 [YLR109W]) or (TRX1 [YLR043C] and AHP1 [YLR109W])
   Evidence: PMID 14640681
   Note: MetaNetX ID curated (PR #220) | model.S(608,437) curated (PR #222)

2. thioredoxin reductase (NADPH), EC 1.8.1.9
   NADPH + TRX1 disulphide => NADP(+) + TRX1  (cytoplasm)
   Genes: (TRR1 [YDR353W] and TRX2 [YGR209C]) or (TRR1 [YDR353W] and TRX1 [YLR043C]) or TRR1 [YDR353W]
   Note: alternative MetaNetX ID MNXR137353 (PR #220) | model.S(601,796) curated (PR #222)

3. Cys-Gly metallodipeptidase DUG1 (EC 3.4.13.-) (Deficient in utilization of glutathione protein 1) (GSH degradosomal complex subunit DUG1)
   H2O + R-S-Cysteinylglycine <=> L-glycine + S-Substituted L-cysteine  (cytoplasm)
   Genes: DUG1 [YFR044C]
   Note: added after new annotation (PR #142)

4. glutathione synthetase, EC 6.3.2.3
   ATP + L-gamma-glutamyl-L-cysteine + L-glycine => ADP + glutathione + H+ + phosphate  (cytoplasm)
   Genes: GSH2 [YOL049W]

5. glutathione peridoxase, EC 1.11.1.15, 1.11.1.9
   2 glutathione + hydrogen peroxide => glutathione disulfide + 2 H2O  (cytoplasm)
   Genes: URE2 [YNL229C] or GPX2 [YBR244W] or GRX1 [YCL035C] or GRX2 [YDR513W] or HYR1 [YIR037W] or GPX1 [YKL026C]
   Note: rxnDirection curated (PR #227)

6. glutathione oxidoreductase, EC 1.8.1.7
   glutathione disulfide + H+ + NADPH => 2 glutathione + NADP(+)  (cytoplasm)
   Genes: (GRX1 [YCL035C] and GLR1 [YPL091W]) or (GRX3 [YDR098C] and GLR1 [YPL091W]) or (GRX2 [YDR513W] and GLR1 [YPL091W]) or (GRX4 [YER174C] and GLR1 [YPL091W])

7. Glutathione-specific gamma-glutamylcyclotransferase (Gamma-GCG) (EC 4.3.2.-)
   glutathione => L-cysteinylglycine + 5-oxo-L-proline  (cytoplasm)
   Genes: GCG1 [YER163C]
   Note: added after new annotation (PR #142)

8. L-cysteinylglycine dipeptidase, EC 3.4.13.-
   H2O + L-cysteinylglycine <=> L-cysteine + L-glycine  (cytoplasm)
   Genes: DUG1 [YFR044C]
   Note: added after new annotation (PR #142)

9. gamma-glutamylcysteine synthetase, EC 6.3.2.2
   ATP + L-cysteine + L-glutamate => ADP + H+ + L-gamma-glutamyl-L-cysteine + phosphate  (cytoplasm)
   Genes: GSH1 [YJL101C]

10. S-adenosylmethioninamine:cadaverine 3-aminopropyltransferase, EC 2.5.1.16
   S-adenosylmethioninamine + cadaverine => 5'-S-methyl-5'-thioadenosine + H+ + aminopropylcadaverine  (cytoplasm)
   Genes: SPE3 [YPR069C] or SPE4 [YLR146C]
   Note: New rxns from databases curation (PR #304)

11. glutathione oxidoreductase, EC 1.8.1.7
   glutathione disulfide + H+ + NADPH => 2 glutathione + NADP(+)  (mitochondrion)
   Genes: GRX5 [YPL059W] and GLR1 [YPL091W]
   Evidence: PMID 14672937

12. glutathione peroxidase, mitochondria
   2 glutathione + hydrogen peroxide => glutathione disulfide + 2 H2O  (mitochondrion)
   Genes: GRX5 [YPL059W]
   Evidence: PMID 12138088
   Note: rxnDirection curated (PR #227)

13. Glutathione S-transferase 1 (EC 2.5.1.18) (GST-I)
   glutathione + RX <=> HX + R-S-glutathione  (mitochondrion)
   Genes: GTT2 [YLL060C]
   Note: added after new annotation (PR #142) | MetaNetX ID curated (PR #220)